A KEGG organism pathway
Organism: Streptomyces phaeoluteigriseus (Prokaryotes > Bacteria > Actinomycetota > Streptomyces)
Projected from a reference pathway through KEGG orthologs, so not all of it need apply to this organism.

[Reaction sequence 1]
Step 1: Nitrate => Nitrite. Nitrite + Acceptor + H2O <=> Nitrate + Reduced acceptor (R00798, EC 1.7.99.-). Catalysed by assimilatory nitrate reductase electron transfer subunit: NFX46_33260; nitrate reductase / nitrite oxidoreductase, alpha subunit: NFX46_21140; nitrate reductase / nitrite oxidoreductase, beta subunit: narH (NFX46_21145); assimilatory nitrate reductase catalytic subunit: NFX46_33225; nitrate reductase gamma subunit: narI (NFX46_21155). Alternatively: Nitrate + Hydroquinone <=> Nitrite + Quinone + H2O (R09497, EC 1.7.5.1). Catalysed by nitrate reductase / nitrite oxidoreductase, alpha subunit: NFX46_21140; nitrate reductase / nitrite oxidoreductase, beta subunit: narH; nitrate reductase gamma subunit: narI.
Step 2: Nitrite => Ammonia. Ammonia + 3 NAD+ + 2 H2O <=> Nitrite + 3 NADH + 3 H+ (R00787, EC 1.7.1.15). Catalysed by nitrite reductase (NADH) large subunit: nirB (NFX46_33265); nitrite reductase (NADH) small subunit: nirD (NFX46_33270).

This pathway is Nitrogen cycle - Streptomyces phaeoluteigriseus.
KEGG pathway sphw01310
Class: Pathway map

[Modules complete in this genome]
Dissimilatory nitrate reduction, nitrate => ammonia (M00530)
